Terpenoid backbone biosynthesis in Ligilactobacillus salivarius
Subsystem of Lactobacillus salivarius strain 01M14315 (Tjmoutinho/Lactobacillus), a genome-scale metabolic model of Ligilactobacillus salivarius. It holds 8 reactions and 8 genes.
The model file names no subsystems; reactions are grouped by the subsystem or pathway that their identifiers have in BiGG, VMH, KEGG or MetaCyc, so a group may be only a fragment of its pathway.

1. ATP:(R)-mevalonate 5-phosphotransferase (rxn01607_c), EC 2.7.1.36
   ATP + Mevalonic acid <=> ADP + H+ + 5-phosphomevalonate  (cytosol)
   Genes: 1624__SBML_DOTHSBML_DOT__peg_._508 or 1624__SBML_DOTHSBML_DOT__peg_._1229

2. ATP:(R)-5-phosphomevalonate phosphotransferase (rxn02322_c), EC 2.7.4.2
   ATP + H+ + 5-phosphomevalonate <=> ADP + 5-diphosphomevalonate  (cytosol)
   Genes: 1624__SBML_DOTHSBML_DOT__peg_._506

3. ATP:(R)-5-diphosphomevalonate carboxy-lyase (adding ATP; isopentenyl-diphosphate-forming) (rxn00829_c), EC 4.1.1.33
   ATP + 5-diphosphomevalonate => ADP + Phosphate + CO2 + Isopentenyldiphosphate  (cytosol)
   Genes: 1624__SBML_DOTHSBML_DOT__peg_._507

4. Isopentenyl-diphosphate delta3-delta2-isomerase (rxn00830_c), EC 5.3.3.2
   Isopentenyldiphosphate <=> DMAPP  (cytosol)
   Genes: 1624__SBML_DOTHSBML_DOT__peg_._505

5. Dimethylallyl-diphosphate:isopentenyl-diphosphate (rxn01213_c), EC 2.5.1.1
   Isopentenyldiphosphate + DMAPP => PPi + H+ + Geranyldiphosphate  (cytosol)
   Genes: 1624__SBML_DOTHSBML_DOT__peg_._359

6. Geranyl-diphosphate:isopentenyl-diphosphate geranyltrans-transferase (rxn01466_c), EC 2.5.1.10
   Isopentenyldiphosphate + Geranyldiphosphate => PPi + H+ + Farnesyldiphosphate  (cytosol)
   Genes: 1624__SBML_DOTHSBML_DOT__peg_._359 or 1624__SBML_DOTHSBML_DOT__peg_._359

7. Undecaprenyl diphosphate synthase (rxn09345_c), EC 2.5.1.31
   8 Isopentenyldiphosphate + Farnesyldiphosphate <=> 8 PPi + 8 H+ + Bactoprenyl diphosphate  (cytosol)
   Genes: 1624__SBML_DOTHSBML_DOT__peg_._386

8. (R)-Mevalonate:NAD+ oxidoreductase (CoA-acetylating) (rxn01500_c), EC 1.1.1.88
   2 NAD + CoA + Mevalonic acid <=> 2 NADH + 2 H+ + HMG-CoA  (cytosol)
   Genes: 1624__SBML_DOTHSBML_DOT__peg_._1920